One subsystem of Path2Models BMID000000142752, a genome-scale metabolic model of Chlamydia trachomatis serovar G (strain G/9301): 12 reactions and 17 genes.
The model assigns no subsystems; reactions are grouped by the KEGG pathway of their KEGG reaction, so a group may be only a fragment of its pathway. Arrows are two-way because the pipeline did not curate directions.

- alpha-D-mannose 1-phosphate(2-) <-> D-mannopyranose 6-phosphate(2-) in the intracellular. D-mannose 6-phosphate 1,6-phosphomutase (EC 5.4.2.8), encoded by CTG9301_01515. KEGG R01818.
- UDP-N-acetyl-alpha-D-glucosamine(2-) + phosphoenolpyruvate <-> UDP-N-acetyl-3-O-(1-carboxylatovinyl)-alpha-D-glucosamine + phosphate in the intracellular. Phosphoenolpyruvate:UDP-N-acetyl-D-glucosamine 1-carboxyvinyl-transferase (EC 2.5.1.7), encoded by CTG9301_02385 or MetaCyc_GJU4_482_MONOMER. KEGG R00660.
- H(+) + NADH(2-) + UDP-N-acetyl-3-O-(1-carboxylatovinyl)-alpha-D-glucosamine <-> UDP-N-acetyl-alpha-D-muramate + NAD(+) in the intracellular. UDP-N-acetylmuramate:NADP+ oxidoreductase (EC 1.1.1.158), encoded by CTG9301_04425. KEGG R03191.
- H(+) + UDP-N-acetyl-3-O-(1-carboxylatovinyl)-alpha-D-glucosamine + NADPH <-> NADP(+) + UDP-N-acetyl-alpha-D-muramate in the intracellular. UDP-N-acetylmuramate:NADP+ oxidoreductase (EC 1.1.1.158), encoded by CTG9301_04425 or MetaCyc_GJU4_885_MONOMER. KEGG R03192.
- beta-D-fructofuranose 6-phosphate(2-) <-> alpha-D-glucose 6-phosphate(2-) in the intracellular. alpha-D-Glucose 6-phosphate ketol-isomerase (EC 5.3.1.9), encoded by CTG9301_01955 or MetaCyc_GJU4_399_MONOMER. KEGG R02740.
- alpha-D-glucose 6-phosphate(2-) <-> alpha-D-glucose 1-phosphate(2-) in the intracellular. alpha-D-Glucose 1-phosphate 1,6-phosphomutase (EC 5.4.2.10, 5.4.2.2, 5.4.2.5, 5.4.2.6, 5.4.2.8), encoded by MetaCyc_GJU4_309_MONOMER. KEGG R00959.
- H(+) + ATP + alpha-D-glucose 1-phosphate(2-) <-> diphosphate(3-) + ADP-D-glucose in the intracellular. ATP:alpha-D-glucose-1-phosphate adenylyltransferase (EC 2.7.7.27), encoded by CTG9301_02575 or MetaCyc_GJU4_519_MONOMER. KEGG R00948.
- H(+) + diphosphate(3-) + UDP-N-acetyl-alpha-D-glucosamine(2-) <-> H(+) + UTP (3-) + N-acetyl-alpha-D-glucosamine 1-phosphate(2-) in the intracellular. UTP:N-acetyl-alpha-D-glucosamine-1-phosphate uridylyltransferase (EC 2.7.7.23), encoded by CTG9301_03795 or MetaCyc_GJU4_756_MONOMER. KEGG R00416.
- H(+) + CoA + N-acetyl-alpha-D-glucosamine 1-phosphate(2-) <-> acetyl-CoA(4-) + alpha-D-glucosamine 1-phosphate(1-) in the intracellular. Acetyl-CoA:D-glucosamine-1-phosphate N-acetyltransferase (EC 2.3.1.157), encoded by MetaCyc_GJU4_662_MONOMER. KEGG R05332.
- alpha-D-glucosamine 1-phosphate(1-) <-> 2-ammonio-2-deoxy-D-glucopyranose 6-phosphate(1-) in the intracellular. D-Glucosamine 1-phosphate 1,6-phosphomutase (EC 5.4.2.10, 5.4.2.2), encoded by CTG9301_04340 or MetaCyc_GJU4_868_MONOMER. KEGG R02060.
- L-glutamine zwitterion + beta-D-fructofuranose 6-phosphate(2-) <-> 2-ammonio-2-deoxy-D-glucopyranose 6-phosphate(1-) + L-glutamate in the intracellular. L-glutamine:D-fructose-6-phosphate isomerase (deaminating) (EC 2.6.1.16), encoded by CTG9301_04345 or MetaCyc_GJU4_869_MONOMER. KEGG R00768.
- H2O + 2-ammonio-2-deoxy-D-glucopyranose 6-phosphate(1-) <-> NH4(+) + beta-D-fructofuranose 6-phosphate(2-) in the intracellular. D-glucosamine-6-phosphate aminohydrolase (ketol isomerizing) (EC 3.5.99.6), encoded by CTG9301_04345. KEGG R00765.

Genes: CTG9301_01955, MetaCyc_GJU4_399_MONOMER, CTG9301_01515, CTG9301_02575, MetaCyc_GJU4_519_MONOMER, CTG9301_03795, MetaCyc_GJU4_756_MONOMER, CTG9301_04340, MetaCyc_GJU4_868_MONOMER, CTG9301_04345, MetaCyc_GJU4_869_MONOMER, CTG9301_02385, MetaCyc_GJU4_482_MONOMER, CTG9301_04425, MetaCyc_GJU4_885_MONOMER, MetaCyc_GJU4_309_MONOMER, MetaCyc_GJU4_662_MONOMER

Subsystem: Amino sugar and nucleotide sugar metabolism